A KEGG organism pathway
Organism: Acetobacter oryzifermentans (Prokaryotes > Bacteria > Alphaproteobacteria > Acetobacter)
Projected from a reference pathway through KEGG orthologs, so not all of it need apply to this organism.
Only part of this genome's gene assignments is listed here.

## Reactions
- Nitric oxide => Nitrous oxide. 2 Nitric oxide + 2 Ferrocytochrome c + 2 H+ <=> Nitrous oxide + 2 Ferricytochrome c + H2O (R00294, EC 1.7.2.5). Catalysed by nitric oxide reductase subunit B: WG31_13295.
- Nitrite => Ammonia. Ammonia + 3 NAD+ + 2 H2O <=> Nitrite + 3 NADH + 3 H+ (R00787, EC 1.7.1.15). Catalysed by nitrite reductase (NADH) large subunit: WG31_13900.

Name of this pathway: Nitrogen cycle - Acetobacter oryzifermentans
KEGG pathway asv01310
Class: Pathway map

This map is essentially the same as map00910 Nitrogen metabolism, but an emphasis here is how chemical compounds are transformed as a biogeochemical cycle and how different microorganisms are involved in specific transformation processes represented by KEGG module M numbers. They include: nitrogen fixation of converting atmospheric nitrogen to ammonia by diazotrophs, such as Rhizobium and Klebsiella, nitrification or oxidation of ammonia to nitrite and nitrate by denitrifying bacteria, such as Nitrosospira, denitrification or reduction of nitrate ultimately to molecular nitrogen by denitrifying bacteria, such as Pseudomonas, dissimilatory nitrate reduction from nitrate to ammonia by many bacteria including Enterobacteria, and annamox or anaerobic ammonium oxidation for conversion of nitrite and ammonium ion directly to molecular nitrogen by certain Planctomycetota. In the nitrogen cycle, eukaryotes are involved only in the energy-consuming assimilatory nitrate reduction. More details of organism groups responsible for each transformation step can be viewed from Taxonomy mapping.
